The Consensus Genome-Scale Metabolic Model of Yeast (hongzhonglu/digital_cell_course): Thiamine metabolism
Organism: Saccharomyces cerevisiae S288C
12 reactions and 8 genes.

1. 4-amino-5-hydroxymethyl-2-methylpyrimidine synthetase (r_1603)
   5'-phosphoribosyl-5-aminoimidazole → 4-amino-5-hydroxymethyl-2-methylpyrimidine + glycolaldehyde + H+ + phosphate  (cytoplasm)
   Genes: THI5 [YFL058W]
   Note: model.S(601,2491) curated (PR #222)

2. hydroxymethylpyrimidine kinase (ATP) (r_0561), EC 2.7.1.49, 2.7.4.7
   4-amino-5-hydroxymethyl-2-methylpyrimidine + ATP → 4-amino-2-methyl-5-phosphomethylpyrimidine + ADP + H+  (cytoplasm)
   Genes: THI20 [YOL055C] or THI21 [YPL258C] or THI22 [YPR121W]

3. phosphomethylpyrimidine kinase (r_0903), EC 2.7.1.49, 2.7.4.7
   4-amino-2-methyl-5-phosphomethylpyrimidine + ATP → 4-amino-2-methyl-5-diphosphomethylpyrimidine + ADP  (cytoplasm)
   Genes: THI20 [YOL055C] or THI21 [YPL258C] or THI22 [YPR121W]
   Evidence: PMID 10383756

4. thiamine-phosphate diphosphorylase (r_1036), EC 2.5.1.3, 2.7.1.50
   4-amino-2-methyl-5-diphosphomethylpyrimidine + 4-methyl-5-(2-phosphonooxyethyl)thiazole + H+ → diphosphate + TMP  (cytoplasm)
   Genes: THI6 [YPL214C]

5. thiamin phosphatase (r_2064)
   H2O + TMP → phosphate + thiamine  (cytoplasm)
   Genes: DIA3 [YDL024C]

6. thiamine diphosphokinase (r_1034), EC 2.7.6.2
   ATP + thiamine → AMP + H+ + TDP  (cytoplasm)
   Genes: THI80 [YOR143C]

7. thiamine-diphosphate kinase (r_1035), EC 2.7.6.2
   ATP + TDP → ADP + thiamine(1+) triphosphate(4-)  (cytoplasm)
   Genes: THI80 [YOR143C]

8. thiaminase (r_2065)
   H2O + thiamine → 4-amino-5-hydroxymethyl-2-methylpyrimidine + 5-(2-hydroxyethyl)-4-methylthiazole + H+  (cytoplasm)

9. thiamine-phosphate kinase (r_2069)
   ATP + TMP → ADP + TDP  (cytoplasm)

10. thiazole phosphate synthesis (ribose 5-phosphate) (r_2070)
   H+ + L-cysteine + L-glycine + O-acetyl-L-homoserine + ribose-5-phosphate → 4-methyl-5-(2-phosphonooxyethyl)thiazole + acetate + ammonium + CO2 + gamma-aminobutyrate + 3 H2O + pyruvate  (cytoplasm)

11. thiazole phosphate synthesis (xylulose 5-phosphate) (r_2071)
   D-xylulose 5-phosphate + H+ + L-cysteine + L-glycine + O-acetyl-L-homoserine → 4-methyl-5-(2-phosphonooxyethyl)thiazole + acetate + ammonium + CO2 + gamma-aminobutyrate + 3 H2O + pyruvate  (cytoplasm)

12. farnesyl diphosphatase (r_4768), EC 3.1.7.6
   farnesyl diphosphate + H2O → diphosphate + farnesol  (cytoplasm)
   Genes: PHO8 [YDR481C]
   Note: New rxns from databases curation (PR #304)